Metabolic pathways - Elaeis guineensis (African oil palm) (part 2 of 13)
KEGG pathway egu01100
Organism: Elaeis guineensis (African oil palm) (Eukaryotes > Plants > Monocots > Palm family)
Genes are placed on KEGG's reference pathway by orthology. The organism may not use every step.

N-glycan precursor biosynthesis (module M00055, complete in this genome):
(9) (GlcNAc)2 (Man)6 (PP-Dol)1 <=> (GlcNAc)2 (Man)7 (PP-Dol)1. Dolichyl phosphate D-mannose + G10595 <=> Dolichyl phosphate + G10596 (R06259, EC 2.4.1.259). Catalysed by alpha-1,2-mannosyltransferase: 105040617.
(10) (GlcNAc)2 (Man)7 (PP-Dol)1 <=> (GlcNAc)2 (Man)8 (PP-Dol)1. Dolichyl phosphate D-mannose + G10596 <=> Dolichyl phosphate + G10597 (R06260, EC 2.4.1.260). Catalysed by alpha-1,6-mannosyltransferase: 105053932.
(11) (GlcNAc)2 (Man)8 (PP-Dol)1 <=> (GlcNAc)2 (Man)9 (PP-Dol)1. Dolichyl phosphate D-mannose + G10597 <=> Dolichyl phosphate + G00007 (R06261, EC 2.4.1.261). Catalysed by alpha-1,2-mannosyltransferase: 105040617.
(12) From the substrate of step 1: Dolichyl phosphate <=> Dolichyl beta-D-glucosyl phosphate. UDP-glucose + Dolichyl phosphate <=> UDP + Dolichyl beta-D-glucosyl phosphate (R01005, EC 2.4.1.117). Catalysed by dolichyl-phosphate beta-glucosyltransferase: 105046149, 105052221.
(13) Dolichyl beta-D-glucosyl phosphate + (GlcNAc)2 (Man)9 (PP-Dol)1 <=> (Glc)1 (GlcNAc)2 (Man)9 (PP-Dol)1. Dolichyl D-glucosyl phosphate + G00007 <=> Dolichyl phosphate + G10598 (R06262, EC 2.4.1.267). Catalysed by alpha-1,3-glucosyltransferase: 105036421, 105057247.
(14) (Glc)1 (GlcNAc)2 (Man)9 (PP-Dol)1 <=> (Glc)2 (GlcNAc)2 (Man)9 (PP-Dol)1. Dolichyl D-glucosyl phosphate + G10598 <=> Dolichyl phosphate + G10599 (R06263, EC 2.4.1.265). Catalysed by alpha-1,3-glucosyltransferase: 105043810, 140857143.
(15) (Glc)2 (GlcNAc)2 (Man)9 (PP-Dol)1 <=> (Glc)3 (GlcNAc)2 (Man)9 (PP-Dol)1. Dolichyl D-glucosyl phosphate + G10599 <=> Dolichyl phosphate + G00008 (R06264, EC 2.4.1.256). Catalysed by alpha-1,2-glucosyltransferase: 105040462.

Reductive pentose phosphate cycle (Calvin cycle) (module M00165, complete in this genome):
(1) CO2 + D-Ribulose 1,5-bisphosphate <=> 3-Phospho-D-glycerate. D-Ribulose 1,5-bisphosphate + CO2 + H2O <=> 2 3-Phospho-D-glycerate (R00024, EC 4.1.1.39). Catalysed by ribulose-bisphosphate carboxylase large chain: rbcL (12079473); ribulose-bisphosphate carboxylase small chain: 105039639, 105041203, 105048437.
(2) 3-Phospho-D-glycerate <=> 3-Phospho-D-glyceroyl phosphate. ATP + 3-Phospho-D-glycerate <=> ADP + 3-Phospho-D-glyceroyl phosphate (R01512, EC 2.7.2.3). Catalysed by phosphoglycerate kinase: 105033802, 105046543, 105056157, 105056168, 105059872.
(3) 3-Phospho-D-glyceroyl phosphate <=> D-Glyceraldehyde 3-phosphate. D-Glyceraldehyde 3-phosphate + Orthophosphate + NAD+ <=> 3-Phospho-D-glyceroyl phosphate + NADH + H+ (R01061, EC 1.2.1.12). Catalysed by glyceraldehyde 3-phosphate dehydrogenase (phosphorylating): 105034336, 105036324, 105036331, 105037818, 105039685, 105051363, 105059882. Alternatively: D-Glyceraldehyde 3-phosphate + Orthophosphate + NADP+ <=> 3-Phospho-D-glyceroyl phosphate + NADPH + H+ (R01063, EC 1.2.1.13). Catalysed by glyceraldehyde-3-phosphate dehydrogenase (NADP+) (phosphorylating): 105042746, 105050991, 105060347.
(4) D-Glyceraldehyde 3-phosphate <=> Glycerone phosphate (R01015, EC 5.3.1.1). Catalysed by triosephosphate isomerase (TIM): 105044400, 105045658, 105055051, 105056934, 105059611.
(5) D-Glyceraldehyde 3-phosphate + Glycerone phosphate <=> D-Fructose 1,6-bisphosphate. D-Fructose 1,6-bisphosphate <=> Glycerone phosphate + D-Glyceraldehyde 3-phosphate (R01068, EC 4.1.2.13). Catalysed by fructose-bisphosphate aldolase, class I: 105038211, 105038393, 105041129, 105043516, 105048474, 105049575, 105050625, 105051883, 105052993, 105059022, 105060505, 114914457, 140859646.
(6) D-Fructose 1,6-bisphosphate <=> D-Fructose 6-phosphate. D-Fructose 1,6-bisphosphate + H2O <=> D-Fructose 6-phosphate + Orthophosphate (R00762, EC 3.1.3.11). Catalysed by fructose-1,6-bisphosphatase I: 105035321, 105038009, 105049443, 105059908.
(7) D-Fructose 6-phosphate + D-Glyceraldehyde 3-phosphate <=> D-Erythrose 4-phosphate + D-Xylulose 5-phosphate (R01067, EC 2.2.1.1). Catalysed by transketolase: 105043080, 105054770, 105059450.
(8) D-Erythrose 4-phosphate + Glycerone phosphate <=> Sedoheptulose 1,7-bisphosphate. Sedoheptulose 1,7-bisphosphate <=> Glycerone phosphate + D-Erythrose 4-phosphate (R01829, EC 4.1.2.13). Catalysed by fructose-bisphosphate aldolase, class I: 105038211, 105038393, 105041129, 105043516, 105048474, 105049575, 105050625, 105051883, 105052993, 105059022, 105060505, 114914457, 140859646.
(9) From the product of step 7: D-Erythrose 4-phosphate + D-Fructose 6-phosphate <=> Sedoheptulose 7-phosphate + D-Glyceraldehyde 3-phosphate. Sedoheptulose 7-phosphate + D-Glyceraldehyde 3-phosphate <=> D-Erythrose 4-phosphate + D-Fructose 6-phosphate (R08575, EC 2.2.1.2). Catalysed by transaldolase: 105033486, 105035433, 105037637, 105043596, 105049749, 105059506, 105060382.
(10) From the product of step 8: Sedoheptulose 1,7-bisphosphate <=> Sedoheptulose 7-phosphate. Sedoheptulose 1,7-bisphosphate + H2O <=> Sedoheptulose 7-phosphate + Orthophosphate (R01845, EC 3.1.3.37). Catalysed by sedoheptulose-bisphosphatase: 105046280, 105050547.
(11) Sedoheptulose 7-phosphate + D-Glyceraldehyde 3-phosphate <=> D-Ribose 5-phosphate + D-Xylulose 5-phosphate (R01641, EC 2.2.1.1). Catalysed by transketolase: 105043080, 105054770, 105059450.
(12) D-Ribose 5-phosphate <=> D-Ribulose 5-phosphate (R01056, EC 5.3.1.6). Catalysed by ribose 5-phosphate isomerase A: 105032039, 105046592, 105046826, 105047057, 105048462, 105057517.
(13) From the product of step 11: D-Xylulose 5-phosphate <=> D-Ribulose 5-phosphate. D-Ribulose 5-phosphate <=> D-Xylulose 5-phosphate (R01529, EC 5.1.3.1). Catalysed by ribulose-phosphate 3-epimerase: 105048825, 105049672.
(14) D-Ribulose 5-phosphate <=> D-Ribulose 1,5-bisphosphate. ATP + D-Ribulose 5-phosphate <=> ADP + D-Ribulose 1,5-bisphosphate (R01523, EC 2.7.1.19). Catalysed by phosphoribulokinase: 105043976, 105053805, 105061178.

Monolignol biosynthesis, phenylalanine/tyrosine => monolignol (module M00039, complete in this genome):
(1) L-Phenylalanine <=> trans-Cinnamate. L-Phenylalanine <=> trans-Cinnamate + Ammonia (R00697, EC 4.3.1.24). Catalysed by phenylalanine ammonia-lyase: 105033424, 105035781, 105041875, 105054501, 105055673.
(2) trans-Cinnamate <=> 4-Coumarate. trans-Cinnamate + [Reduced NADPH---hemoprotein reductase] + Oxygen <=> 4-Coumarate + [Oxidized NADPH---hemoprotein reductase] + H2O (R02253, EC 1.14.14.91). Catalysed by trans-cinnamate 4-monooxygenase: 105044830, 105045995, 105049276, 105050451, 105052309, 105057212.
(3) New starting compound: L-Tyrosine <=> 4-Coumarate. Reaction R00737. No gene is listed for this step.
(4) 4-Coumarate <=> p-Coumaroyl-CoA. ATP + 4-Coumarate + CoA <=> AMP + Diphosphate + p-Coumaroyl-CoA (R01616, EC 6.2.1.12). Catalysed by 4-coumarate--CoA ligase: 105038663, 105039259, 105039619, 105042958, 105044100, 105048835, 105049351, 105050370, 105053813, 109506240, 140851637, 140851749.
(5) p-Coumaroyl-CoA <=> 4-Hydroxycinnamyl aldehyde. 4-Hydroxycinnamyl aldehyde + CoA + NADP+ <=> p-Coumaroyl-CoA + NADPH + H+ (R01615, EC 1.2.1.44). Catalysed by cinnamoyl-CoA reductase: 105032902, 105032903, 105034771, 105036005, 105050729, 105060184.
(6) 4-Hydroxycinnamyl aldehyde <=> 4-Coumaryl alcohol. 4-Hydroxycinnamyl aldehyde + NADPH + H+ <=> 4-Coumaryl alcohol + NADP+ (R07437, EC 1.1.1.195). Catalysed by cinnamyl-alcohol dehydrogenase: 105043276, 105044021, 105052938, 105054382, 105054383, 105061001, 140852546.
(7) From the product of step 4: p-Coumaroyl-CoA <=> 4-Coumaroylshikimate. p-Coumaroyl-CoA + Shikimate <=> CoA + 4-Coumaroylshikimate (R02416, EC 2.3.1.133). Catalysed by shikimate O-hydroxycinnamoyltransferase: 105037012, 105037184, 105060153, 105060154, 140853465, 140854846, 140854847.
(8) 4-Coumaroylshikimate <=> 5-O-Caffeoylshikimic acid. 4-Coumaroylshikimate + [Reduced NADPH---hemoprotein reductase] + Oxygen <=> 5-O-Caffeoylshikimic acid + [Oxidized NADPH---hemoprotein reductase] + H2O (R06582, EC 1.14.14.96). Catalysed by 5-O-(4-coumaroyl)-D-quinate 3'-monooxygenase: 105033349, 105052441.
(9) 5-O-Caffeoylshikimic acid <=> Caffeoyl-CoA. 5-O-Caffeoylshikimic acid + CoA <=> Caffeoyl-CoA + Shikimate (R07433, EC 2.3.1.133). Catalysed by shikimate O-hydroxycinnamoyltransferase: 105037012, 105037184, 105060153, 105060154, 140853465, 140854846, 140854847.
(10) Caffeoyl-CoA <=> Feruloyl-CoA. S-Adenosyl-L-methionine + Caffeoyl-CoA <=> S-Adenosyl-L-homocysteine + Feruloyl-CoA (R01942, EC 2.1.1.104). Catalysed by caffeoyl-CoA O-methyltransferase: 105032439, 105050332, 105051169, 105051171, 105051182, 140851598, 140852054.
(11) Feruloyl-CoA <=> Coniferyl aldehyde. Coniferyl aldehyde + CoA + NADP+ <=> Feruloyl-CoA + NADPH + H+ (R02193, EC 1.2.1.44). Catalysed by cinnamoyl-CoA reductase: 105032902, 105032903, 105034771, 105036005, 105050729, 105060184.
(12) Coniferyl aldehyde <=> Coniferyl alcohol. Coniferyl alcohol + NADP+ <=> Coniferyl aldehyde + NADPH + H+ (R02593, EC 1.1.1.195). Catalysed by cinnamyl-alcohol dehydrogenase: 105043276, 105044021, 105052938, 105054382, 105054383, 105061001, 140852546.
(13) From the product of step 11: Coniferyl aldehyde <=> 5-Hydroxyconiferaldehyde. Coniferyl aldehyde + NADPH + H+ + Oxygen <=> 5-Hydroxyconiferaldehyde + NADP+ + H2O (R06572, EC 1.14.13.-). Catalysed by ferulate-5-hydroxylase: 105043509, 105054060.
(14) 5-Hydroxyconiferaldehyde <=> Sinapoyl aldehyde. 5-Hydroxyconiferaldehyde + S-Adenosyl-L-methionine <=> Sinapoyl aldehyde + S-Adenosyl-L-homocysteine (R06576, EC 2.1.1.68). Catalysed by caffeic acid 3-O-methyltransferase / acetylserotonin O-methyltransferase / flavone 3'-O-methyltransferase: 105037617, 105042923, 105054950, 105054951, 105054994.
(15) Sinapoyl aldehyde <=> Sinapyl alcohol. Sinapyl alcohol + NADP+ <=> Sinapoyl aldehyde + NADPH + H+ (R03918, EC 1.1.1.195). Catalysed by cinnamyl-alcohol dehydrogenase: 105043276, 105044021, 105052938, 105054382, 105054383, 105061001, 140852546.

Citrate cycle (TCA cycle, Krebs cycle) (module M00009, complete in this genome):
(1) Acetyl-CoA + Oxaloacetate <=> Citrate. Citrate + CoA <=> Acetyl-CoA + H2O + Oxaloacetate (R00351, EC 2.3.3.1). Catalysed by citrate synthase: 105039446, 105040575, 105041280, 105048090, 105050474.
(2) Citrate <=> Isocitrate. Citrate <=> cis-Aconitate + H2O (R01325, EC 4.2.1.3). Catalysed by aconitate hydratase: 105042560, 105051238, 105061192. Then: Isocitrate <=> cis-Aconitate + H2O (R01900, EC 4.2.1.3). Catalysed by aconitate hydratase: 105042560, 105051238, 105061192. Alternatively: Citrate <=> Isocitrate (R01324, EC 4.2.1.3). Catalysed by aconitate hydratase: 105042560, 105051238, 105061192.
(3) Isocitrate <=> 2-Oxoglutarate. Isocitrate + NADP+ <=> Oxalosuccinate + NADPH + H+ (R01899, EC 1.1.1.42). Catalysed by isocitrate dehydrogenase: 105039135, 105040690, 105047582, 105058809. Then: Oxalosuccinate <=> 2-Oxoglutarate + CO2 (R00268, EC 1.1.1.42). Catalysed by isocitrate dehydrogenase: 105039135, 105040690, 105047582, 105058809. Alternatively: Isocitrate + NADP+ <=> 2-Oxoglutarate + CO2 + NADPH + H+ (R00267, EC 1.1.1.42). Catalysed by isocitrate dehydrogenase: 105039135, 105040690, 105047582, 105058809. Alternatively: Isocitrate + NAD+ <=> 2-Oxoglutarate + CO2 + NADH + H+ (R00709, EC 1.1.1.41). Catalysed by isocitrate dehydrogenase (NAD+): 105033741, 105037000, 105038431, 105049583, 105051802, 105052961.
(4) 2-Oxoglutarate + Enzyme N6-(lipoyl)lysine => [Dihydrolipoyllysine-residue succinyltransferase] S-succinyldihydrolipoyllysine. 2-Oxoglutarate + Thiamin diphosphate <=> 3-Carboxy-1-hydroxypropyl-ThPP + CO2 (R00621, EC 1.2.4.2). Catalysed by 2-oxoglutarate dehydrogenase E1 component: 105044468, 105045720, 105056984. Then: 3-Carboxy-1-hydroxypropyl-ThPP + Enzyme N6-(lipoyl)lysine <=> [Dihydrolipoyllysine-residue succinyltransferase] S-succinyldihydrolipoyllysine + Thiamin diphosphate (R03316, EC 1.2.4.2). Catalysed by 2-oxoglutarate dehydrogenase E1 component: 105044468, 105045720, 105056984. Alternatively: 2-Oxoglutarate + Enzyme N6-(lipoyl)lysine <=> [Dihydrolipoyllysine-residue succinyltransferase] S-succinyldihydrolipoyllysine + CO2 (R01700, EC 1.2.4.2). Catalysed by 2-oxoglutarate dehydrogenase E1 component: 105044468, 105045720, 105056984.
(5) [Dihydrolipoyllysine-residue succinyltransferase] S-succinyldihydrolipoyllysine => Succinyl-CoA + Enzyme N6-(dihydrolipoyl)lysine. Succinyl-CoA + Enzyme N6-(dihydrolipoyl)lysine <=> CoA + [Dihydrolipoyllysine-residue succinyltransferase] S-succinyldihydrolipoyllysine (R02570, EC 2.3.1.61). Catalysed by 2-oxoglutarate dehydrogenase E2 component (dihydrolipoamide succinyltransferase): 105034968, 105051043, 105061406.
(6) Enzyme N6-(dihydrolipoyl)lysine <=> Enzyme N6-(lipoyl)lysine. Enzyme N6-(dihydrolipoyl)lysine + NAD+ <=> Enzyme N6-(lipoyl)lysine + NADH + H+ (R07618, EC 1.8.1.4). Catalysed by dihydrolipoyl dehydrogenase: 105039925, 105040020, 105059764.
(7) Succinyl-CoA <=> Succinate. GTP + Succinate + CoA <=> GDP + Orthophosphate + Succinyl-CoA (R00432, EC 6.2.1.4). Catalysed by succinyl-CoA synthetase alpha subunit: 105046449, 105054610, 140855692; succinyl-CoA synthetase beta subunit: 105044231, 105054469. Alternatively: ITP + Succinate + CoA <=> IDP + Orthophosphate + Succinyl-CoA (R00727, EC 6.2.1.4). Catalysed by succinyl-CoA synthetase alpha subunit: 105046449, 105054610, 140855692; succinyl-CoA synthetase beta subunit: 105044231, 105054469.
(8) Succinate <=> Fumarate. Quinone + Succinate <=> Hydroquinone + Fumarate (R02164, EC 1.3.5.1). Catalysed by succinate dehydrogenase (ubiquinone) flavoprotein subunit: 105060109, 105060729; succinate dehydrogenase (ubiquinone) iron-sulfur subunit: 105049571, 105051324, 105052990, 105056842; succinate dehydrogenase (ubiquinone) cytochrome b560 subunit: 105046915, 105051662; succinate dehydrogenase (ubiquinone) subunit 4: 105045533, 105052741.
(9) Fumarate <=> (S)-Malate. (S)-Malate <=> Fumarate + H2O (R01082, EC 4.2.1.2). Catalysed by fumarate hydratase, class II: 105057440.
(10) (S)-Malate <=> Oxaloacetate. (S)-Malate + NAD+ <=> Oxaloacetate + NADH + H+ (R00342, EC 1.1.1.37). Catalysed by malate dehydrogenase: 105043662, 105044322, 105055679; malate dehydrogenase: 105038457, 105040661, 105041737, 105055912, 105056603, 105058543, 105060089, 105061005.

Tocopherol/tocotorienol biosynthesis, homogentisate + phytyl/geranylgeranyl-PP => tocopherol/tocotorienol (module M00112, complete in this genome):
(1) Phytyl diphosphate + Homogentisate <=> 2-Methyl-6-phytylquinol. Phytyl diphosphate + Homogentisate <=> 2-Methyl-6-phytylquinol + Diphosphate + CO2 (R07500, EC 2.5.1.115). Catalysed by homogentisate phytyltransferase / homogentisate geranylgeranyltransferase: 105050383, 105052944.
(2) 2-Methyl-6-phytylquinol <=> 2,3-Dimethyl-5-phytylquinol. 2-Methyl-6-phytylquinol + S-Adenosyl-L-methionine <=> 2,3-Dimethyl-5-phytylquinol + S-Adenosyl-L-homocysteine (R07501, EC 2.1.1.295). Catalysed by MPBQ/MSBQ methyltransferase: 105055609.
(3) 2,3-Dimethyl-5-phytylquinol <=> gamma-Tocopherol (R07502, EC 5.5.1.24). Catalysed by tocopherol cyclase: 105040851.
(4) gamma-Tocopherol <=> alpha-Tocopherol. S-Adenosyl-L-methionine + gamma-Tocopherol <=> S-Adenosyl-L-homocysteine + alpha-Tocopherol (R07236, EC 2.1.1.95). Catalysed by tocopherol O-methyltransferase: 105033221.
(5) From the product of step 1: 2-Methyl-6-phytylquinol <=> delta-Tocopherol (R07503, EC 5.5.1.24). Catalysed by tocopherol cyclase: 105040851.
(6) delta-Tocopherol <=> beta-Tocopherol. delta-Tocopherol + S-Adenosyl-L-methionine <=> beta-Tocopherol + S-Adenosyl-L-homocysteine (R07504, EC 2.1.1.95). Catalysed by tocopherol O-methyltransferase: 105033221.
(7) From the substrate of step 1: Geranylgeranyl diphosphate + Homogentisate <=> 6-Geranylgeranyl-2-methylbenzene-1,4-diol. Geranylgeranyl diphosphate + Homogentisate <=> Diphosphate + 6-Geranylgeranyl-2-methylbenzene-1,4-diol + CO2 (R10708, EC 2.5.1.116). Catalysed by homogentisate phytyltransferase / homogentisate geranylgeranyltransferase: 105050383, 105052944.
(8) 6-Geranylgeranyl-2-methylbenzene-1,4-diol <=> 6-Geranylgeranyl-2,3-dimethylbenzene-1,4-diol. S-Adenosyl-L-methionine + 6-Geranylgeranyl-2-methylbenzene-1,4-diol <=> S-Adenosyl-L-homocysteine + 6-Geranylgeranyl-2,3-dimethylbenzene-1,4-diol (R10710, EC 2.1.1.295). Catalysed by MPBQ/MSBQ methyltransferase: 105055609.
(9) 6-Geranylgeranyl-2,3-dimethylbenzene-1,4-diol <=> gamma-Tocotrienol. gamma-Tocotrienol <=> 6-Geranylgeranyl-2,3-dimethylbenzene-1,4-diol (R10624, EC 5.5.1.24). Catalysed by tocopherol cyclase: 105040851.
(10) gamma-Tocotrienol <=> alpha-Tocotrienol. S-Adenosyl-L-methionine + gamma-Tocotrienol <=> S-Adenosyl-L-homocysteine + alpha-Tocotrienol (R10491, EC 2.1.1.95). Catalysed by tocopherol O-methyltransferase: 105033221.
(11) From the product of step 7: 6-Geranylgeranyl-2-methylbenzene-1,4-diol <=> delta-Tocotrienol. delta-Tocotrienol <=> 6-Geranylgeranyl-2-methylbenzene-1,4-diol (R10623, EC 5.5.1.24). Catalysed by tocopherol cyclase: 105040851.
(12) delta-Tocotrienol <=> beta-Tocotrienol. S-Adenosyl-L-methionine + delta-Tocotrienol <=> S-Adenosyl-L-homocysteine + beta-Tocotrienol (R10492, EC 2.1.1.95). Catalysed by tocopherol O-methyltransferase: 105033221.

Tetrahydrofolate biosynthesis, GTP => THF (module M00126, complete in this genome):
(1) GTP <=> Formamidopyrimidine nucleoside triphosphate. GTP + H2O <=> Formamidopyrimidine nucleoside triphosphate (R00428, EC 3.5.4.16). Catalysed by GTP cyclohydrolase IA: 105032402, 105033188.
(2) Formamidopyrimidine nucleoside triphosphate <=> 2,5-Diaminopyrimidine nucleoside triphosphate. Formamidopyrimidine nucleoside triphosphate + H2O <=> 2,5-Diaminopyrimidine nucleoside triphosphate + Formate (R05046, EC 3.5.4.16). Catalysed by GTP cyclohydrolase IA: 105032402, 105033188.
(3) 2,5-Diaminopyrimidine nucleoside triphosphate <=> 2,5-Diamino-6-(5'-triphosphoryl-3',4'-trihydroxy-2'-oxopentyl)-amino-4-oxopyrimidine (R05048, EC 3.5.4.16). Catalysed by GTP cyclohydrolase IA: 105032402, 105033188.
(4) 2,5-Diamino-6-(5'-triphosphoryl-3',4'-trihydroxy-2'-oxopentyl)-amino-4-oxopyrimidine <=> 7,8-Dihydroneopterin 3'-triphosphate. 7,8-Dihydroneopterin 3'-triphosphate + H2O <=> 2,5-Diamino-6-(5'-triphosphoryl-3',4'-trihydroxy-2'-oxopentyl)-amino-4-oxopyrimidine (R04639, EC 3.5.4.16). Catalysed by GTP cyclohydrolase IA: 105032402, 105033188.
(5) 7,8-Dihydroneopterin 3'-triphosphate <=> Dihydroneopterin phosphate. Reaction R04638. No gene is listed for this step.
(6) Dihydroneopterin phosphate <=> 7,8-Dihydroneopterin. Reaction R04621. No gene is listed for this step.
  Alternative to steps 5-6: 7,8-Dihydroneopterin 3'-triphosphate <=> 7,8-Dihydroneopterin. 7,8-Dihydroneopterin 3'-triphosphate + 3 H2O <=> 7,8-Dihydroneopterin + 3 Orthophosphate (R04620, EC 3.1.3.1). Catalysed by alkaline phosphatase D: 105052891.
(7) 7,8-Dihydroneopterin <=> 6-(Hydroxymethyl)-7,8-dihydropterin. 7,8-Dihydroneopterin <=> Glycolaldehyde + 6-(Hydroxymethyl)-7,8-dihydropterin (R03504, EC 4.1.2.25). Catalysed by 7,8-dihydroneopterin aldolase/epimerase/oxygenase: 105039713, 105059902.
(8) 6-(Hydroxymethyl)-7,8-dihydropterin <=> 6-Hydroxymethyl-7,8-dihydropterin diphosphate. ATP + 6-(Hydroxymethyl)-7,8-dihydropterin <=> AMP + 6-Hydroxymethyl-7,8-dihydropterin diphosphate (R03503, EC 2.7.6.3). Catalysed by 2-amino-4-hydroxy-6-hydroxymethyldihydropteridine diphosphokinase / dihydropteroate synthase: 105057066.
(9) From the product of step 7: 6-(Hydroxymethyl)-7,8-dihydropterin <=> Dihydropteroate. 6-(Hydroxymethyl)-7,8-dihydropterin + 4-Aminobenzoate <=> Dihydropteroate + H2O (R03066, EC 2.5.1.15). Catalysed by 2-amino-4-hydroxy-6-hydroxymethyldihydropteridine diphosphokinase / dihydropteroate synthase: 105057066.
(10) From the product of step 8: 6-Hydroxymethyl-7,8-dihydropterin diphosphate <=> Dihydropteroate. 6-Hydroxymethyl-7,8-dihydropterin diphosphate + 4-Aminobenzoate <=> Diphosphate + Dihydropteroate (R03067, EC 2.5.1.15). Catalysed by 2-amino-4-hydroxy-6-hydroxymethyldihydropteridine diphosphokinase / dihydropteroate synthase: 105057066.
(11) Dihydropteroate <=> Dihydrofolate. ATP + Dihydropteroate + L-Glutamate <=> ADP + Orthophosphate + Dihydrofolate (R02237, EC 6.3.2.12, 6.3.2.17). Catalysed by folylpolyglutamate synthase: 105056881, 105057666; dihydrofolate synthase: 105040732.
(12) Dihydrofolate <=> Tetrahydrofolate. Tetrahydrofolate + NAD+ <=> Dihydrofolate + NADH + H+ (R00936, EC 1.5.1.3). Catalysed by dihydrofolate reductase / thymidylate synthase: 105046541, 105048636. Alternatively: Tetrahydrofolate + NADP+ <=> Dihydrofolate + NADPH + H+ (R00939, EC 1.5.1.3). Catalysed by dihydrofolate reductase / thymidylate synthase: 105046541, 105048636.

Pentose phosphate pathway (Pentose phosphate cycle) (module M00004, complete in this genome):
(1) beta-D-Glucose 6-phosphate <=> D-Glucono-1,5-lactone 6-phosphate. beta-D-Glucose 6-phosphate + NADP+ <=> D-Glucono-1,5-lactone 6-phosphate + NADPH + H+ (R02736, EC 1.1.1.363, 1.1.1.49). Catalysed by glucose-6-phosphate 1-dehydrogenase: 105038680, 105044954, 105048984, 105049718, 105051009, 105051357, 105058128. Alternatively: beta-D-Glucose 6-phosphate + NAD+ <=> D-Glucono-1,5-lactone 6-phosphate + NADH + H+ (R10907, EC 1.1.1.363). Catalysed by glucose-6-phosphate 1-dehydrogenase: 105038680, 105044954, 105048984, 105049718, 105051009, 105051357, 105058128.
(2) D-Glucono-1,5-lactone 6-phosphate <=> 6-Phospho-D-gluconate. D-Glucono-1,5-lactone 6-phosphate + H2O <=> 6-Phospho-D-gluconate (R02035, EC 3.1.1.31). Catalysed by 6-phosphogluconolactonase: 105054080, 105054708, 105056077, 105057053, 105058106, 105059350.
(3) 6-Phospho-D-gluconate <=> D-Ribulose 5-phosphate. 6-Phospho-D-gluconate + NADP+ <=> D-Ribulose 5-phosphate + CO2 + NADPH + H+ (R01528, EC 1.1.1.44). Catalysed by 6-phosphogluconate dehydrogenase: 105032435, 105042133, 105043966, 105053810. Alternatively: 6-Phospho-D-gluconate + NAD+ <=> D-Ribulose 5-phosphate + CO2 + NADH + H+ (R10221, EC 1.1.1.343). Catalysed by 6-phosphogluconate dehydrogenase: 105032435, 105042133, 105043966, 105053810.
(4) D-Ribulose 5-phosphate <=> D-Xylulose 5-phosphate. Reaction R01529 (105048825, 105049672), as in step 13 of module M00165.
(5) From the product of step 3: D-Ribulose 5-phosphate <=> D-Ribose 5-phosphate. Reaction R01056 (105032039, 105046592, 105046826, 105047057, 105048462, 105057517), as in step 12 of module M00165.
(6) D-Ribose 5-phosphate + D-Xylulose 5-phosphate <=> Sedoheptulose 7-phosphate + D-Glyceraldehyde 3-phosphate. Reaction R01641 (105043080, 105054770, 105059450), as in step 11 of module M00165.
(7) Sedoheptulose 7-phosphate + D-Glyceraldehyde 3-phosphate <=> D-Erythrose 4-phosphate + D-Fructose 6-phosphate. Reaction R08575 (105033486, 105035433, 105037637, 105043596, 105049749, 105059506, 105060382), as in step 9 of module M00165.
(8) D-Erythrose 4-phosphate + D-Xylulose 5-phosphate <=> D-Fructose 6-phosphate + D-Glyceraldehyde 3-phosphate. Reaction R01067 (105043080, 105054770, 105059450), as in step 7 of module M00165.
(9) D-Fructose 6-phosphate <=> alpha-D-Glucose 6-phosphate. alpha-D-Glucose 6-phosphate <=> D-Fructose 6-phosphate (R13199, EC 5.3.1.9). Catalysed by glucose-6-phosphate isomerase: 105058489, 105060694.
(10) alpha-D-Glucose 6-phosphate <=> beta-D-Glucose 6-phosphate (R02739, EC 5.1.3.15, 5.3.1.9). Catalysed by glucose-6-phosphate 1-epimerase: 105039282, 105039683, 105047546, 105048422, 105049203, 105050388, 105050812, 140858410; glucose-6-phosphate isomerase: 105058489, 105060694.

Valine/isoleucine biosynthesis, pyruvate => valine / 2-oxobutanoate => isoleucine (module M00019, complete in this genome):
(1) Pyruvate <=> (S)-2-Acetolactate. (S)-2-Acetolactate + CO2 <=> 2 Pyruvate (R00226, EC 2.2.1.6). Catalysed by acetolactate synthase I/II/III large subunit: 105038802; acetolactate synthase I/III small subunit: 105036769, 105037762.
(2) (S)-2-Acetolactate <=> 3-Hydroxy-3-methyl-2-oxobutanoic acid (R05071, EC 1.1.1.86). Catalysed by ketol-acid reductoisomerase: 105038981, 105047589, 105048182.
(3) 3-Hydroxy-3-methyl-2-oxobutanoic acid => (R)-2,3-Dihydroxy-3-methylbutanoate. (R)-2,3-Dihydroxy-3-methylbutanoate + NADP+ <=> 3-Hydroxy-3-methyl-2-oxobutanoic acid + NADPH + H+ (R04440, EC 1.1.1.86). Catalysed by ketol-acid reductoisomerase: 105038981, 105047589, 105048182.
  Alternative to steps 2-3: (S)-2-Acetolactate => (R)-2,3-Dihydroxy-3-methylbutanoate. (R)-2,3-Dihydroxy-3-methylbutanoate + NADP+ <=> (S)-2-Acetolactate + NADPH + H+ (R04439, EC 1.1.1.86). Catalysed by ketol-acid reductoisomerase: 105038981, 105047589, 105048182.
(4) (R)-2,3-Dihydroxy-3-methylbutanoate <=> 3-Methyl-2-oxobutanoic acid. (R)-2,3-Dihydroxy-3-methylbutanoate <=> 3-Methyl-2-oxobutanoic acid + H2O (R04441, EC 4.2.1.9). Catalysed by dihydroxy-acid dehydratase: 105059042.
(5) 3-Methyl-2-oxobutanoic acid <=> L-Valine. L-Valine + 2-Oxoglutarate <=> 3-Methyl-2-oxobutanoic acid + L-Glutamate (R01214, EC 2.6.1.42). Catalysed by branched-chain amino acid aminotransferase: 105055889, 105058185, 105058186, 140853264.
(6) New starting compound: 2-Oxobutanoate <=> (S)-2-Aceto-2-hydroxybutanoate. Pyruvate + 2-Oxobutanoate <=> (S)-2-Aceto-2-hydroxybutanoate + CO2 (R08648, EC 2.2.1.6). Catalysed by acetolactate synthase I/II/III large subunit: 105038802; acetolactate synthase I/III small subunit: 105036769, 105037762.
(7) (S)-2-Aceto-2-hydroxybutanoate <=> (R)-3-Hydroxy-3-methyl-2-oxopentanoate (R05069, EC 1.1.1.86). Catalysed by ketol-acid reductoisomerase: 105038981, 105047589, 105048182.
(8) (R)-3-Hydroxy-3-methyl-2-oxopentanoate => (R)-2,3-Dihydroxy-3-methylpentanoate. (R)-2,3-Dihydroxy-3-methylpentanoate + NADP+ <=> (R)-3-Hydroxy-3-methyl-2-oxopentanoate + NADPH + H+ (R05068, EC 1.1.1.86). Catalysed by ketol-acid reductoisomerase: 105038981, 105047589, 105048182.
(9) (R)-2,3-Dihydroxy-3-methylpentanoate <=> (S)-3-Methyl-2-oxopentanoic acid. (R)-2,3-Dihydroxy-3-methylpentanoate <=> (S)-3-Methyl-2-oxopentanoic acid + H2O (R05070, EC 4.2.1.9). Catalysed by dihydroxy-acid dehydratase: 105059042.
(10) (S)-3-Methyl-2-oxopentanoic acid <=> L-Isoleucine. L-Isoleucine + 2-Oxoglutarate <=> (S)-3-Methyl-2-oxopentanoic acid + L-Glutamate (R02199, EC 2.6.1.42). Catalysed by branched-chain amino acid aminotransferase: 105055889, 105058185, 105058186, 140853264.

Glycolysis (Embden-Meyerhof pathway), glucose => pyruvate (module M00001, complete in this genome):
(1) alpha-D-Glucose <=> alpha-D-Glucose 6-phosphate. ATP + alpha-D-Glucose <=> ADP + alpha-D-Glucose 6-phosphate (R01786, EC 2.7.1.1). Catalysed by hexokinase: 105040386, 105040520, 105044145, 105045358, 105047281, 105057669, 105060091, 140857098.
(2) alpha-D-Glucose 6-phosphate <=> D-Fructose 6-phosphate. Reaction R13199 (105058489, 105060694), as in step 9 of module M00004.
(3) D-Fructose 6-phosphate <=> D-Fructose 1,6-bisphosphate. ATP + D-Fructose 6-phosphate <=> ADP + D-Fructose 1,6-bisphosphate (R00756, EC 2.7.1.11). Catalysed by 6-phosphofructokinase 1: 105040103, 105040501, 105041408, 105041727, 105047293, 105048019, 105049935, 105058322, 105060774.
(4) D-Fructose 1,6-bisphosphate <=> Glycerone phosphate + D-Glyceraldehyde 3-phosphate. Reaction R01068 (105038211, 105038393, 105041129, 105043516, 105048474, 105049575, 105050625, 105051883, 105052993, 105059022, 105060505, 114914457, 140859646), as in step 5 of module M00165.
(5) Glycerone phosphate <=> D-Glyceraldehyde 3-phosphate. Reaction R01015 (105044400, 105045658, 105055051, 105056934, 105059611), as in step 4 of module M00165.
(6) D-Glyceraldehyde 3-phosphate <=> 3-Phospho-D-glyceroyl phosphate. Reaction R01061 (105034336, 105036324, 105036331, 105037818, 105039685, 105051363, 105059882), as in step 3 of module M00165. Alternatively: Reaction R01063 (105042746, 105050991, 105060347), as in step 3 of module M00165.
(7) 3-Phospho-D-glyceroyl phosphate <=> 3-Phospho-D-glycerate. Reaction R01512 (105033802, 105046543, 105056157, 105056168, 105059872), as in step 2 of module M00165.
(8) 3-Phospho-D-glycerate <=> 2-Phospho-D-glycerate. 2-Phospho-D-glycerate <=> 3-Phospho-D-glycerate (R01518, EC 5.4.2.11, 5.4.2.12). Catalysed by 2,3-bisphosphoglycerate-dependent phosphoglycerate mutase: 105056873, 105058395, 140859719; 2,3-bisphosphoglycerate-independent phosphoglycerate mutase: 105044879, 105046041, 105052340, 105057242, 140858068; 2,3-bisphosphoglycerate-dependent phosphoglycerate mutase: 105034420.
(9) 2-Phospho-D-glycerate <=> Phosphoenolpyruvate. 2-Phospho-D-glycerate <=> Phosphoenolpyruvate + H2O (R00658, EC 4.2.1.11). Catalysed by enolase 1/2/3: 105034448, 105039219, 105050564, 105053561.
(10) Phosphoenolpyruvate <=> Pyruvate. ATP + Pyruvate <=> ADP + Phosphoenolpyruvate (R00200, EC 2.7.1.40). Catalysed by pyruvate kinase: 105034683, 105038179, 105040705, 105042489, 105043843, 105044926, 105046216, 105046576, 105047533, 105048201, 105051730, 105053882, 105055472, 105055684, 105057280, 105058982, 105059219, 105060087, 140857531.

Lycopene biosynthesis, geranylgeranyl-PP => lycopene (module M00097, complete in this genome):
(1) Geranylgeranyl diphosphate <=> Prephytoene diphosphate. 2 Geranylgeranyl diphosphate <=> Diphosphate + Prephytoene diphosphate (R02065, EC 2.5.1.32). Catalysed by 15-cis-phytoene synthase: 105036797, 105058894, 105060468.
(2) Prephytoene diphosphate <=> 15-cis-Phytoene. Prephytoene diphosphate <=> Diphosphate + 15-cis-Phytoene (R04218, EC 2.5.1.32). Catalysed by 15-cis-phytoene synthase: 105036797, 105058894, 105060468.
(3) 15-cis-Phytoene <=> 15,9'-dicis-Phytofluene. 15-cis-Phytoene + Plastoquinone <=> 15,9'-dicis-Phytofluene + Plastoquinol (R09653, EC 1.3.5.5). Catalysed by 15-cis-phytoene desaturase: 105056650.
(4) 15,9'-dicis-Phytofluene <=> 9,15,9'-tricis-zeta-Carotene. 15,9'-dicis-Phytofluene + Plastoquinone <=> 9,15,9'-tricis-zeta-Carotene + Plastoquinol (R09654, EC 1.3.5.5). Catalysed by 15-cis-phytoene desaturase: 105056650.
(5) 9,15,9'-tricis-zeta-Carotene <=> 9,9'-dicis-zeta-Carotene (R09655, EC 5.2.1.12). Catalysed by zeta-carotene isomerase: 105038852.
(6) 9,9'-dicis-zeta-Carotene <=> 7,9,9'-tricis-Neurosporene. 9,9'-dicis-zeta-Carotene + Quinone <=> 7,9,9'-tricis-Neurosporene + Hydroquinone (R09656, EC 1.3.5.6). Catalysed by zeta-carotene desaturase: 105054948.
